One subsystem of bin39.mdl (vicru93/Community-scale-metabolic-modelling-in-AD), a genome-scale metabolic model of an organism or community that the file does not name: 3 reactions and 6 genes.
The model file names no subsystems; reactions are grouped by the subsystem or pathway that their identifiers have in BiGG, VMH, KEGG or MetaCyc, so a group may be only a fragment of its pathway.

1. ATP:D-fructose-6-phosphate 1-phosphotransferase, EC 2.7.1.11
   ATP + D-fructose-6-phosphate → ADP + H+ + D-fructose-1,6-bisphosphate  (cytosol)
   Genes: bin39.fa_assembly.RAST.CDS.499 and bin39.fa_assembly.RAST.CDS.3148 and bin39.fa_assembly.RAST.CDS.499_mRNA and bin39.fa_assembly.RAST.CDS.3148_mRNA
   Rhea 16112; KEGG R00756; MetaNetX MNXR138694

2. D-fructose-1,6-bisphosphate D-glyceraldehyde-3-phosphate-lyase (glycerone-phosphate-forming), EC 4.1.2.13
   D-fructose-1,6-bisphosphate ⇌ Glycerone-phosphate + Glyceraldehyde3-phosphate  (cytosol)
   Genes: bin39.fa_assembly.RAST.CDS.2326_mRNA and bin39.fa_assembly.RAST.CDS.2326
   Rhea 14732; KEGG R01068; MetaNetX MNXR99459

3. D-Fructose-1,6-bisphosphate 1-phosphohydrolase, EC 3.1.3.11
   H2O + D-fructose-1,6-bisphosphate → Phosphate + D-fructose-6-phosphate  (cytosol)
   Rhea 11065, 11067; KEGG R00762; MetaNetX MNXR138346

Genes: bin39.fa_assembly.RAST.CDS.499, bin39.fa_assembly.RAST.CDS.3148, bin39.fa_assembly.RAST.CDS.499_mRNA, bin39.fa_assembly.RAST.CDS.3148_mRNA, bin39.fa_assembly.RAST.CDS.2326_mRNA, bin39.fa_assembly.RAST.CDS.2326

Subsystem: Methane metabolism